Metabolic pathways - Amphimedon queenslandica (sponge) (part 7 of 8)
KEGG pathway aqu01100
Organism: Amphimedon queenslandica (sponge) (Eukaryotes > Animals > other Metazoa > Poriferans)
The steps and any description are KEGG's general ones. This genome's genes are matched to them by orthology.

## Further reactions
  Sphinganine 1-phosphate <=> Ethanolamine phosphate. Sphinganine 1-phosphate <=> Ethanolamine phosphate + Hexadecanal (R02464, EC 4.1.2.27). Catalysed by sphinganine-1-phosphate aldolase: 100640497, 100640966.
  Ethanolamine phosphate <=> Acetaldehyde. Ethanolamine phosphate + H2O <=> Acetaldehyde + Ammonia + Orthophosphate (R00748, EC 4.2.3.2). Catalysed by ethanolamine-phosphate phospho-lyase: 100633968, 100636649.
  Sphinganine <=> Dihydroceramide. Dihydroceramide + H2O <=> Fatty acid + Sphinganine (R06518, EC 3.5.1.23). Catalysed by neutral ceramidase: 100635163.
  Sphinganine <=> Sphinganine 1-phosphate. Sphinganine 1-phosphate + H2O <=> Sphinganine + Orthophosphate (R06520, EC 3.1.3.4). Catalysed by phospholipid phosphatase: 100632908; sphingosine-1-phosphate phosphatase 1: 100639563.
  Phytosphingosine <=> Phytoceramide. Phytoceramide + H2O <=> Fatty acid + Phytosphingosine (R06528, EC 3.5.1.23). Catalysed by neutral ceramidase: 100635163.
  N-Acylsphingosine <=> Ceramide 1-phosphate. ATP + N-Acylsphingosine <=> ADP + Ceramide 1-phosphate (R01495, EC 2.7.1.138). Catalysed by ceramide kinase: 105314130.
  N-Acylsphingosine <=> Sphingosine. Acyl-CoA + Sphingosine <=> CoA + N-Acylsphingosine (R01496, EC 2.3.1.299). Catalysed by sphingoid base N-stearoyltransferase: 100641959, 109585638.
  Sphingosine <=> Psychosine. UDP-alpha-D-galactose + Sphingosine <=> UDP + Psychosine (R01928, EC 2.4.1.47). Catalysed by ceramide galactosyltransferase: 105315706, 109581221.
  Sphingosine <=> Sphingosine 1-phosphate. Sphingosine 1-phosphate + H2O <=> Sphingosine + Orthophosphate (R06521, EC 3.1.3.4). Catalysed by phospholipid phosphatase: 100632908; sphingosine-1-phosphate phosphatase 1: 100639563.
  N-Acylsphingosine <=> Glucosylceramide. Glucosylceramide + H2O <=> D-Glucose + N-Acylsphingosine (R01498, EC 3.2.1.45). Catalysed by glucosylceramidase: 100638213.
  N-Acylsphingosine <=> Sphingomyelin. Sphingomyelin + H2O <=> N-Acylsphingosine + Choline phosphate (R02541, EC 3.1.4.12). Catalysed by sphingomyelin phosphodiesterase: 100632675, 100632928, 100633054, 100633181, 100633309, 100633487, 100636888, 100637015, 100637142; sphingomyelin phosphodiesterase 2: 105316430.
  Galactosylceramide <=> Sulfatide. Sulfatide + H2O <=> Galactosylceramide + Sulfate (R04856, EC 3.1.6.8). Catalysed by arylsulfatase A: 100633134, 100637909, 100638774, 105311942.
  N-Acylsphingosine <=> Ceramide 1-phosphate. Ceramide 1-phosphate + H2O <=> N-Acylsphingosine + Orthophosphate (R06522, EC 3.1.3.4). Catalysed by phospholipid phosphatase: 100632908; sphingosine-1-phosphate phosphatase 1: 100639563.
  S-(Hydroxymethyl)glutathione <=> S-Formylglutathione. S-(Hydroxymethyl)glutathione + NAD+ <=> S-Formylglutathione + NADH + H+ (R06983, EC 1.1.1.284). Catalysed by S-(hydroxymethyl)glutathione dehydrogenase / alcohol dehydrogenase: 100641833.
  S-Formylglutathione <=> Formate. S-Formylglutathione + H2O <=> Formate + Glutathione (R00527, EC 3.1.2.12). Catalysed by S-formylglutathione hydrolase: 100631567.
  (GlcNAc)2 (Man)5 (Asn)1 <=> (GlcNAc)3 (Man)5 (Asn)1. UDP-N-acetyl-D-glucosamine + G00012 <=> UDP + G00013 (R05983, EC 2.4.1.101). Catalysed by alpha-1,3-mannosyl-glycoprotein beta-1,2-N-acetylglucosaminyltransferase: 100631766.
  Molybdoenzyme molybdenum cofactor <=> Thio-molybdenum cofactor. Molybdoenzyme molybdenum cofactor + L-Cysteine + Reduced acceptor + H+ <=> Thio-molybdenum cofactor + L-Alanine + H2O + Acceptor (R11583, EC 2.8.1.9). Catalysed by molybdenum cofactor sulfurtransferase: 100632714.
  Dopamine <=> 3,4-Dihydroxyphenylacetaldehyde. Dopamine + H2O + Oxygen <=> 3,4-Dihydroxyphenylacetaldehyde + Ammonia + Hydrogen peroxide (R04300, EC 1.4.3.4). Catalysed by monoamine oxidase: 100632498.
  3-Methoxytyramine <=> 3-Methoxy-4-hydroxyphenylacetaldehyde. 3-Methoxytyramine + H2O + Oxygen <=> 3-Methoxy-4-hydroxyphenylacetaldehyde + Hydrogen peroxide + Ammonia (R04890, EC 1.4.3.4). Catalysed by monoamine oxidase: 100632498.
  gamma-L-Glutamyl-L-cysteine <=> 5-Oxoproline + L-Cysteine (R02743, EC 4.3.2.9). Catalysed by gamma-glutamylcyclotransferase: 100640069.
  5-Oxoproline <=> L-Glutamate. ATP + 5-Oxoproline + 2 H2O <=> ADP + Orthophosphate + L-Glutamate (R00251, EC 3.5.2.9). Catalysed by 5-oxoprolinase (ATP-hydrolysing): 100637965.
  Propanoate <=> Propanoyl-CoA. ATP + Propanoate + CoA <=> AMP + Diphosphate + Propanoyl-CoA (R00925, EC 6.2.1.1). Catalysed by acetyl-CoA synthetase: 100632115, 100639483.
  D-Tagatose 6-phosphate <=> D-Tagatose 1,6-bisphosphate. D-Tagatose 6-phosphate + ATP <=> D-Tagatose 1,6-bisphosphate + ADP (R03236, EC 2.7.1.11). Catalysed by 6-phosphofructokinase 1: 100634020.
  D-Tagatose 6-phosphate <=> D-Tagatose 1,6-bisphosphate. CTP + D-Tagatose 6-phosphate <=> CDP + D-Tagatose 1,6-bisphosphate (R03237, EC 2.7.1.11). Catalysed by 6-phosphofructokinase 1: 100634020.
  D-Tagatose 6-phosphate <=> D-Tagatose 1,6-bisphosphate. UTP + D-Tagatose 6-phosphate <=> UDP + D-Tagatose 1,6-bisphosphate (R03238, EC 2.7.1.11). Catalysed by 6-phosphofructokinase 1: 100634020.
  D-Tagatose 6-phosphate <=> D-Tagatose 1,6-bisphosphate. ITP + D-Tagatose 6-phosphate <=> IDP + D-Tagatose 1,6-bisphosphate (R03239, EC 2.7.1.11). Catalysed by 6-phosphofructokinase 1: 100634020.
  D-myo-Inositol 1,4,5-trisphosphate <=> 1D-myo-Inositol 1,4-bisphosphate. D-myo-Inositol 1,4,5-trisphosphate + H2O <=> 1D-myo-Inositol 1,4-bisphosphate + Orthophosphate (R03394, EC 3.1.3.56). Catalysed by inositol polyphosphate 5-phosphatase INPP5A: 100631474.
  1D-myo-Inositol 1,4-bisphosphate <=> myo-Inositol 4-phosphate. 1D-myo-Inositol 1,4-bisphosphate + H2O <=> myo-Inositol 4-phosphate + Orthophosphate (R03393, EC 3.1.3.57). Catalysed by inositol polyphosphate 1-phosphatase: 100633510, 100637942.
  myo-Inositol 4-phosphate <=> myo-Inositol. myo-Inositol 4-phosphate + H2O <=> myo-Inositol + Orthophosphate (R01186, EC 3.1.3.25). Catalysed by myo-inositol-1(or 4)-monophosphatase: 100636643.
  D-myo-Inositol 1,4,5-trisphosphate <=> 1D-myo-Inositol 1,3,4,5-tetrakisphosphate. 1D-myo-Inositol 1,3,4,5-tetrakisphosphate + H2O <=> D-myo-Inositol 1,4,5-trisphosphate + Orthophosphate (R03434, EC 3.1.3.62). Catalysed by multiple inositol-polyphosphate phosphatase / 2,3-bisphosphoglycerate 3-phosphatase: 109582726.
  D-myo-Inositol 1,4,5-trisphosphate <=> 1D-myo-Inositol 1,4,5,6-tetrakisphosphate. ATP + D-myo-Inositol 1,4,5-trisphosphate <=> ADP + 1D-myo-Inositol 1,4,5,6-tetrakisphosphate (R05800, EC 2.7.1.151). Catalysed by inositol-polyphosphate multikinase: 100639173, 109580284.
  1D-myo-Inositol 1,4,5,6-tetrakisphosphate <=> 1D-myo-Inositol 1,3,4,5,6-pentakisphosphate. ATP + 1D-myo-Inositol 1,4,5,6-tetrakisphosphate <=> ADP + 1D-myo-Inositol 1,3,4,5,6-pentakisphosphate (R05801, EC 2.7.1.151). Catalysed by inositol-polyphosphate multikinase: 100639173, 109580284.
  4-Aminobutyraldehyde <=> 4-Aminobutanoate. 4-Aminobutyraldehyde + NADP+ + H2O <=> 4-Aminobutanoate + NADPH + H+ (R01986, EC 1.2.1.3). Catalysed by aldehyde dehydrogenase (NAD+): 100632196, 100635156, 100638181, 100641287, 105312369; aldehyde dehydrogenase family 7 member A1: 100634152, 100639963, 100640016.
  4-Aminobutyraldehyde <=> 4-Aminobutanoate. 4-Aminobutyraldehyde + NAD+ + H2O <=> 4-Aminobutanoate + NADH + H+ (R02549, EC 1.2.1.3). Catalysed by aldehyde dehydrogenase (NAD+): 100632196, 100635156, 100638181, 100641287, 105312369; aldehyde dehydrogenase family 7 member A1: 100634152, 100639963, 100640016.
  Spermidine <=> 1,3-Diaminopropane + 4-Aminobutyraldehyde. Spermidine + Oxygen + H2O <=> 1,3-Diaminopropane + 4-Aminobutyraldehyde + Hydrogen peroxide (R01914, EC 1.5.3.14). Catalysed by polyamine oxidase: 100636554, 105312612, 105314086, 105314087, 105314417, 105315072, 105315675.
  5-Hydroxy-L-tryptophan <=> 5-Hydroxy-N-formylkynurenine. 5-Hydroxy-L-tryptophan + Oxygen <=> 5-Hydroxy-N-formylkynurenine (R02702, EC 1.13.11.52). Catalysed by indoleamine 2,3-dioxygenase: 105312930, 105315377, 105315605.
  5-Hydroxy-N-formylkynurenine <=> 5-Hydroxykynurenine. 5-Hydroxy-N-formylkynurenine + H2O <=> 5-Hydroxykynurenine + Formate (R04911, EC 3.5.1.9). Catalysed by arylformamidase: 105312956.
  L-Noradrenaline <=> 3,4-Dihydroxymandelaldehyde. L-Noradrenaline + H2O + Oxygen <=> 3,4-Dihydroxymandelaldehyde + Ammonia + Hydrogen peroxide (R02532, EC 1.4.3.4). Catalysed by monoamine oxidase: 100632498.
  3,4-Dihydroxymandelaldehyde <=> L-Adrenaline. L-Adrenaline + H2O + Oxygen <=> 3,4-Dihydroxymandelaldehyde + Methylamine + Hydrogen peroxide (R02919, EC 1.4.3.4). Catalysed by monoamine oxidase: 100632498.
  L-Metanephrine <=> 3-Methoxy-4-hydroxyphenylglycolaldehyde. L-Metanephrine + H2O + Oxygen <=> 3-Methoxy-4-hydroxyphenylglycolaldehyde + Hydrogen peroxide + Methylamine (R04894, EC 1.4.3.4). Catalysed by monoamine oxidase: 100632498.
  3,4-Dihydroxymandelaldehyde <=> 3,4-Dihydroxyphenylethyleneglycol. 3,4-Dihydroxyphenylethyleneglycol + NAD+ <=> 3,4-Dihydroxymandelaldehyde + NADH + H+ (R04880, EC 1.1.1.1). Catalysed by S-(hydroxymethyl)glutathione dehydrogenase / alcohol dehydrogenase: 100641833; alcohol dehydrogenase, propanol-preferring: 100639365.
  L-Normetanephrine <=> 3-Methoxy-4-hydroxyphenylglycolaldehyde. L-Normetanephrine + H2O + Oxygen <=> 3-Methoxy-4-hydroxyphenylglycolaldehyde + Ammonia + Hydrogen peroxide (R04893, EC 1.4.3.4). Catalysed by monoamine oxidase: 100632498.
  L-Glutamate 5-semialdehyde <=> L-Glutamate. L-Glutamate 5-semialdehyde + NAD+ + H2O <=> L-Glutamate + NADH + H+ (R00245, EC 1.2.1.88). Catalysed by 1-pyrroline-5-carboxylate dehydrogenase: 100641410.
  3'-Phosphoadenylyl sulfate <=> Adenylyl sulfate. 3'-Phosphoadenylyl sulfate + H2O <=> Adenylyl sulfate + Orthophosphate (R00508, EC 3.1.3.7). Catalysed by 3'(2'), 5'-bisphosphate nucleotidase: 100640237; Golgi-resident PAP phosphatase: 100635317.
  Lactose <=> alpha-D-Glucose + D-Galactose. Lactose + H2O <=> alpha-D-Glucose + D-Galactose (R01678, EC 3.2.1.23). Catalysed by beta-galactosidase: 100634556.
  Raffinose <=> Sucrose. Raffinose + H2O <=> D-Galactose + Sucrose (R01103, EC 3.2.1.22). Catalysed by alpha-galactosidase: 100639143, 100639269, 100639555, 100641521.
  Melibiose <=> D-Glucose. Melibiose + H2O <=> D-Galactose + D-Glucose (R01101, EC 3.2.1.22). Catalysed by alpha-galactosidase: 100639143, 100639269, 100639555, 100641521.
  D-Gal alpha 1->6D-Gal alpha 1->6D-Glucose <=> D-Galactose. D-Gal alpha 1->6D-Gal alpha 1->6D-Glucose + H2O <=> D-Galactose + Melibiose (R05549, EC 3.2.1.22). Catalysed by alpha-galactosidase: 100639143, 100639269, 100639555, 100641521.
  Raffinose <=> Stachyose. Stachyose + H2O <=> Raffinose + D-Galactose (R03634, EC 3.2.1.22). Catalysed by alpha-galactosidase: 100639143, 100639269, 100639555, 100641521.
  1-Alkyl-2-acylglycerol <=> 1-Alkyl-2-acylglycerophosphoethanolamine. CDP-ethanolamine + 1-Alkyl-2-acylglycerol <=> CMP + 1-Alkyl-2-acylglycerophosphoethanolamine (R06364, EC 2.7.8.1). Catalysed by ethanolaminephosphotransferase: 100640038.
  sn-Glycerol 3-phosphate <=> Glycerone phosphate. sn-Glycerol 3-phosphate + NAD+ <=> Glycerone phosphate + NADH + H+ (R00842, EC 1.1.1.8). Catalysed by glycerol-3-phosphate dehydrogenase (NAD+): 100637681.
  sn-Glycerol 3-phosphate <=> Glycerol. ATP + Glycerol <=> ADP + sn-Glycerol 3-phosphate (R00847, EC 2.7.1.30). Catalysed by glycerol kinase: 100640241.
  sn-Glycerol 3-phosphate <=> Glycerone phosphate. sn-Glycerol 3-phosphate + FAD <=> Glycerone phosphate + FADH2 (R00848, EC 1.1.5.3). Catalysed by glycerol-3-phosphate dehydrogenase: 100632296.
  Acylglycerone phosphate <=> O-Alkylglycerone phosphate. Acylglycerone phosphate + Long-chain alcohol <=> O-Alkylglycerone phosphate + Long-chain acid anion (R04311, EC 2.5.1.26). Catalysed by alkyldihydroxyacetonephosphate synthase: 100632657.
  1-Alkyl-2-acetyl-sn-glycerol <=> 2-Acetyl-1-alkyl-sn-glycero-3-phosphocholine. CDP-choline + 1-Alkyl-2-acetyl-sn-glycerol <=> CMP + 2-Acetyl-1-alkyl-sn-glycero-3-phosphocholine (R04321, EC 2.7.8.2). Catalysed by diacylglycerol cholinephosphotransferase: 100638347.
  2-Acetyl-1-alkyl-sn-glycero-3-phosphocholine <=> 1-Organyl-2-lyso-sn-glycero-3-phosphocholine. Acetyl-CoA + 1-Organyl-2-lyso-sn-glycero-3-phosphocholine <=> CoA + 2-Acetyl-1-alkyl-sn-glycero-3-phosphocholine (R03437, EC 2.3.1.67). Catalysed by lysophosphatidylcholine acyltransferase / lyso-PAF acetyltransferase: 105312343.
  1-Organyl-2-lyso-sn-glycero-3-phosphocholine <=> 1-Radyl-2-acyl-sn-glycero-3-phosphocholine. Acyl-CoA + 1-Organyl-2-lyso-sn-glycero-3-phosphocholine <=> CoA + 1-Radyl-2-acyl-sn-glycero-3-phosphocholine (R03438, EC 2.3.1.23). Catalysed by lysophosphatidylcholine acyltransferase / lyso-PAF acetyltransferase: 105312343.
  1-Organyl-2-lyso-sn-glycero-3-phosphocholine <=> 1-Radyl-2-acyl-sn-glycero-3-phosphocholine. 1-Radyl-2-acyl-sn-glycero-3-phosphocholine + H2O <=> 1-Organyl-2-lyso-sn-glycero-3-phosphocholine + Carboxylate (R07387, EC 3.1.1.4). Catalysed by phospholipase B1, membrane-associated: 100633874, 105312064.
  2-Acetyl-1-alkyl-sn-glycero-3-phosphocholine <=> 1-Organyl-2-lyso-sn-glycero-3-phosphocholine. 2-Acetyl-1-alkyl-sn-glycero-3-phosphocholine + H2O <=> 1-Organyl-2-lyso-sn-glycero-3-phosphocholine + Acetate (R04452, EC 3.1.1.47). Catalysed by platelet-activating factor acetylhydrolase: 100634377, 100634693, 105313043; platelet-activating factor acetylhydrolase IB subunit alpha: 100641371.
  1,2-Diacyl-sn-glycerol <=> Phosphatidate. ATP + 1,2-Diacyl-sn-glycerol <=> ADP + Phosphatidate (R02240, EC 2.7.1.107). Catalysed by diacylglycerol kinase (ATP): 100632913, 100633039, 100636230, 100639347, 100642127.
  N-Acetyl-D-glucosamine 6-phosphate <=> D-Glucosamine 6-phosphate. N-Acetyl-D-glucosamine 6-phosphate + H2O <=> D-Glucosamine 6-phosphate + Acetate (R02059, EC 3.5.1.25). Catalysed by N-acetylglucosamine-6-phosphate deacetylase: 100633566, 100638543.
  3-(Methylthio)propanoate <=> 1,2-Dihydroxy-5-(methylthio)pent-1-en-3-one. 1,2-Dihydroxy-5-(methylthio)pent-1-en-3-one + Oxygen <=> 3-(Methylthio)propanoate + Formate + CO (R07363, EC 1.13.11.53). Catalysed by 1,2-dihydroxy-3-keto-5-methylthiopentene dioxygenase: 100634313.
  Phytic acid <=> 1-Diphosinositol pentakisphosphate. ATP + Phytic acid <=> ADP + 1-Diphosinositol pentakisphosphate (R05799, EC 2.7.4.24). Catalysed by inositol-hexakisphosphate/diphosphoinositol-pentakisphosphate 1-kinase: 100635064.
  1-Diphosinositol pentakisphosphate <=> 1D-myo-Inositol 1,5-bis(diphosphate) 2,3,4,6-tetrakisphosphate. ATP + 1-Diphosinositol pentakisphosphate <=> ADP + 1D-myo-Inositol 1,5-bis(diphosphate) 2,3,4,6-tetrakisphosphate (R10548, EC 2.7.4.21). Catalysed by inositol-hexakisphosphate 5-kinase: 100640906, 105314979.
  Phytic acid <=> 5-PP-InsP5. ATP + Phytic acid <=> ADP + 5-PP-InsP5 (R09087, EC 2.7.4.21). Catalysed by inositol-hexakisphosphate 5-kinase: 100640906, 105314979.
  5-PP-InsP5 <=> 1D-myo-Inositol 1,5-bis(diphosphate) 2,3,4,6-tetrakisphosphate. ATP + 5-PP-InsP5 <=> ADP + 1D-myo-Inositol 1,5-bis(diphosphate) 2,3,4,6-tetrakisphosphate (R08964, EC 2.7.4.24). Catalysed by inositol-hexakisphosphate/diphosphoinositol-pentakisphosphate 1-kinase: 100635064.
  1-Acylglycerol <=> 1-Acyl-sn-glycerol 3-phosphate. ATP + 1-Acylglycerol <=> ADP + 1-Acyl-sn-glycerol 3-phosphate (R02757, EC 2.7.1.94). Catalysed by acylglycerol kinase: 109582051.
  Lactosylceramide <=> Globotriaosylceramide. H2O + Globotriaosylceramide <=> D-Galactose + Lactosylceramide (R05961, EC 3.2.1.22). Catalysed by alpha-galactosidase: 100639143, 100639269, 100639555, 100641521.
  Globotriaosylceramide <=> Globoside. H2O + Globoside <=> N-Acetyl-D-galactosamine + Globotriaosylceramide (R05963, EC 3.2.1.52). Catalysed by hexosaminidase: 100631681, 100640844, 100641092.
  GM2 <=> GM1. GM1 + H2O <=> GM2 + D-Galactose (R06010, EC 3.2.1.23). Catalysed by beta-galactosidase: 100634556.
  GM3 <=> GM2. GM2 + H2O <=> GM3 + N-Acetyl-D-galactosamine (R06004, EC 3.2.1.52). Catalysed by hexosaminidase: 100631681, 100640844, 100641092.
  Phosphatidylethanolamine <=> Phosphatidate. Phosphatidylethanolamine + H2O <=> Ethanolamine + Phosphatidate (R02051, EC 3.1.4.4). Catalysed by phospholipase D1/2: 100631828, 100642020; phospholipase D3/4: 100632414.
  Phosphatidylethanolamine <=> Phosphatidylserine. Phosphatidylethanolamine + L-Serine <=> Phosphatidylserine + Ethanolamine (R07376, EC 2.7.8.29). Catalysed by phosphatidylserine synthase 2: 100636278, 100636405.
  CDP-diacylglycerol <=> Phosphatidylglycerophosphate. CDP-diacylglycerol + sn-Glycerol 3-phosphate <=> CMP + Phosphatidylglycerophosphate (R01801, EC 2.7.8.5). Catalysed by CDP-diacylglycerol---glycerol-3-phosphate 3-phosphatidyltransferase: 100635570.
  CDP-diacylglycerol + Phosphatidylglycerol <=> Cardiolipin. Phosphatidylglycerol + CDP-diacylglycerol <=> Cardiolipin + CMP (R02030, EC 2.7.8.41). Catalysed by cardiolipin synthase (CMP-forming): 100634800, 100638247.
  D-Glucose 6-phosphate <=> D-Glucose. ATP + D-Glucose <=> ADP + D-Glucose 6-phosphate (R00299, EC 2.7.1.1). Catalysed by hexokinase: 100639704.
  D-Glucose 6-phosphate <=> D-Fructose 6-phosphate (R00771, EC 5.3.1.9). Catalysed by glucose-6-phosphate isomerase: 100636863.
  D-Glucose 6-phosphate <=> 1D-myo-Inositol 3-phosphate (R07324, EC 5.5.1.4). Catalysed by myo-inositol-1-phosphate synthase: 100634305, 100636114.
  Lactosylceramide <=> Glucosylceramide. Lactosylceramide + H2O <=> Glucosylceramide + D-Galactose (R03355, EC 3.2.1.23). Catalysed by beta-galactosidase: 100634556.
  Lactosylceramide sulfate <=> Gangliotriaosylceramide-II3 sulfate. Gangliotriaosylceramide-II3 sulfate + H2O <=> Lactosylceramide sulfate + N-Acetyl-D-galactosamine (R12963, EC 3.2.1.52). Catalysed by hexosaminidase: 100631681, 100640844, 100641092.
  Lactosylceramide <=> Lactosylceramide sulfate. Lactosylceramide sulfate + H2O <=> Lactosylceramide + Sulfate (R12961, EC 3.1.6.8). Catalysed by arylsulfatase A: 100633134, 100637909, 100638774, 105311942.
  Glutathione <=> Cys-Gly. Glutathione + H2O <=> Cys-Gly + L-Glutamate (R00494, EC 3.4.19.13). Catalysed by gamma-glutamyltranspeptidase / glutathione hydrolase / leukotriene-C4 hydrolase: 100636109, 100640194.
  Cys-Gly <=> Glycine + L-Cysteine. Cys-Gly + H2O <=> L-Cysteine + Glycine (R00899, EC 3.4.11.1). Catalysed by cytosol aminopeptidase: 100639608.
  Glutathione <=> (5-L-Glutamyl)-L-amino acid. Glutathione + L-Amino acid <=> Cys-Gly + (5-L-Glutamyl)-L-amino acid (R01262, EC 2.3.2.2). Catalysed by gamma-glutamyltranspeptidase / glutathione hydrolase / leukotriene-C4 hydrolase: 100636109, 100640194.
  (5-L-Glutamyl)-L-amino acid <=> 5-Oxoproline. (5-L-Glutamyl)-L-amino acid <=> 5-Oxoproline + L-Amino acid (R03749, EC 4.3.2.9). Catalysed by gamma-glutamylcyclotransferase: 100640069.
  Glutathione <=> R-S-Glutathione. RX + Glutathione <=> Halide + R-S-Glutathione (R03522, EC 2.5.1.18). Catalysed by glutathione S-transferase: 100632748, 100633254, 100633506, 100633766, 100639318, 100641594, 100641617; prostaglandin-H2 D-isomerase / glutathione transferase: 100638134, 100638262, 100640669, 100640922, 100641045, 100641172, 100641298, 105312876; glutathione S-transferase kappa 1: 100632761.
  R-S-Glutathione <=> R-S-Cysteinylglycine. R-S-Glutathione + H2O <=> R-S-Cysteinylglycine + L-Glutamate (R03916, EC 2.3.2.2). Catalysed by gamma-glutamyltranspeptidase / glutathione hydrolase / leukotriene-C4 hydrolase: 100636109, 100640194.
  R-S-Cysteinylglycine <=> S-Substituted L-cysteine. R-S-Cysteinylglycine + H2O <=> S-Substituted L-cysteine + Glycine (R04951, EC 3.4.11.1). Catalysed by cytosol aminopeptidase: 100639608.
  Glutathione disulfide <=> Glutathione. 2 Glutathione + NADP+ <=> Glutathione disulfide + NADPH + H+ (R00115, EC 1.8.1.7). Catalysed by glutathione reductase (NADPH): 100636394.
  Glutathione <=> 5-Oxoproline + Cys-Gly. Glutathione <=> Cys-Gly + 5-Oxoproline (R11861, EC 4.3.2.7). Catalysed by glutathione-specific gamma-glutamylcyclotransferase: 100636840.
  Glutathione disulfide <=> Glutathione. Hydrogen peroxide + 2 Glutathione <=> Glutathione disulfide + 2 H2O (R00274, EC 1.11.1.9). Catalysed by glutathione peroxidase: 100639827.
  Glutathione disulfide <=> Glutathione. 2 Glutathione + ROOH <=> Glutathione disulfide + H2O + ROH (R12578, EC 1.11.1.27). Catalysed by peroxiredoxin 6: 100631830.
  nLc6Cer <=> (Gal)3 (Glc)1 (GlcNAc)3 (Cer)1. UDP-N-acetyl-D-glucosamine + nLc6Cer <=> UDP + G00077 (R06189, EC 2.4.1.150). Catalysed by N-acetyllactosaminide beta-1,6-N-acetylglucosaminyltransferase: 105315875.
  Dolichyl diphosphate <=> Dolichyl phosphate. Dolichyl diphosphate + H2O <=> Dolichyl phosphate + Orthophosphate (R01004, EC 3.6.1.43). Catalysed by dolichyldiphosphatase: 100636326.
  Peptide <=> L-Proline. Peptide + H2O <=> L-Proline + Peptide (R00135, EC 3.4.11.5). Catalysed by proline iminopeptidase: 100632481; cytosol aminopeptidase: 100639608.
  Pyridoxal <=> Pyridoxal phosphate. Pyridoxal phosphate + H2O <=> Pyridoxal + Orthophosphate (R00173, EC 3.1.3.74). Catalysed by pyridoxal phosphate phosphatase PHOSPHO2: 105312510.
  P1,P3-Bis(5'-adenosyl) triphosphate <=> ADP. P1,P3-Bis(5'-adenosyl) triphosphate + H2O <=> ADP + AMP (R00187, EC 3.6.1.29). Catalysed by bis(5'-adenosyl)-triphosphatase: 100635362.
  L-Asparagine <=> L-Aspartate. L-Asparagine + H2O <=> L-Aspartate + Ammonia (R00485, EC 3.5.1.1). Catalysed by L-asparaginase / beta-aspartyl-peptidase: 100636866.
  ITP <=> IDP. ITP + H2O <=> IDP + Orthophosphate (R00719, EC 3.6.1.5). Catalysed by apyrase: 100640703, 105313493.
  IDP <=> IMP. IDP + H2O <=> IMP + Orthophosphate (R00961, EC 3.6.1.5, 3.6.1.6, 3.6.1.64). Catalysed by apyrase: 100640703, 105313493; soluble calcium-activated nucleotidase 1: 100640578; U8 snoRNA-decapping enzyme: 100632565.
  ITP <=> IMP. ITP + H2O <=> IMP + Diphosphate (R00720, EC 3.6.1.66). Catalysed by XTP/dITP diphosphohydrolase: 100632437, 100637692.
  ITP <=> IDP. ATP + IDP <=> ADP + ITP (R00722, EC 2.7.4.6). Catalysed by nucleoside-diphosphate kinase: 100635383, 100637474, 100639531; adenylate/nucleoside-diphosphate kinase: 100634767.
  Ethanol <=> Acetaldehyde. Ethanol + NADP+ <=> Acetaldehyde + NADPH + H+ (R00746, EC 1.1.1.2). Catalysed by alcohol dehydrogenase (NADP+): 100632875, 100640350.
  Ethanol <=> Acetaldehyde. Ethanol + NAD+ <=> Acetaldehyde + NADH + H+ (R00754, EC 1.1.1.1). Catalysed by S-(hydroxymethyl)glutathione dehydrogenase / alcohol dehydrogenase: 100641833; alcohol dehydrogenase, propanol-preferring: 100639365.
  D-Sorbitol <=> D-Fructose. D-Sorbitol + NAD+ <=> D-Fructose + NADH + H+ (R00875, EC 1.1.1.14). Catalysed by L-iditol 2-dehydrogenase: 100631539, 100641537, 100641664.
  Dolichyl phosphate D-mannose <=> GDP-mannose + Dolichyl phosphate. GDP-mannose + Dolichyl phosphate <=> GDP + Dolichyl phosphate D-mannose (R01009, EC 2.4.1.83). Catalysed by dolichol-phosphate mannosyltransferase: 100639814; dolichol phosphate-mannose biosynthesis regulatory protein: 109581368; dolichol-phosphate mannosyltransferase subunit 3: 100641118.
  D-Ribose <=> D-Ribose 5-phosphate. ATP + D-Ribose <=> ADP + D-Ribose 5-phosphate (R01051, EC 2.7.1.15). Catalysed by ribokinase: 100634035.
  ADP-ribose <=> D-Ribose 5-phosphate. ADP-ribose + H2O <=> AMP + D-Ribose 5-phosphate (R01054, EC 3.6.1.13). Catalysed by ADP-ribose diphosphatase / 8-oxo-dGDP phosphatase / ADP-D-ribose pyrophosphorylase: 100632790; ADP-ribose diphosphatase: 100632238.
  2-Oxosuccinamate <=> Oxaloacetate. 2-Oxosuccinamate + H2O <=> Oxaloacetate + Ammonia (R00348, EC 3.5.1.3). Catalysed by omega-amidase: 100634315.
  Acyl-[acyl-carrier protein] <=> trans-2,3-Dehydroacyl-[acyl-carrier protein]. Acyl-[acyl-carrier protein] + NADP+ <=> trans-2,3-Dehydroacyl-[acyl-carrier protein] + NADPH + H+ (R01404, EC 1.3.1.-). Catalysed by mitochondrial enoyl-[acyl-carrier protein] reductase / trans-2-enoyl-CoA reductase: 100632199.
  D-Xylose <=> D-Xylonolactone. D-Xylose + NADP+ <=> D-Xylonolactone + NADPH + H+ (R01430, EC 1.1.1.179). Catalysed by dihydrodiol dehydrogenase / D-xylose 1-dehydrogenase (NADP): 100640874, 100640997.
  D-Xylose <=> D-Xylulose (R01432, EC 5.3.1.5). Catalysed by xylose isomerase: 100632370.
  Cob(I)alamin <=> Cobamide coenzyme. ATP + Cob(I)alamin <=> Triphosphate + Cobamide coenzyme (R01492, EC 2.5.1.17). Catalysed by cob(I)alamin adenosyltransferase: 100634653, 100638517.
  Deoxycytidine <=> dCMP. dCMP + H2O <=> Deoxycytidine + Orthophosphate (R01664, EC 3.1.3.5, 3.1.3.89). Catalysed by 5'-nucleotidase: 100632230, 100637977, 100642075; 5'-deoxynucleotidase: 100631788.
  Deoxycytidine <=> dCMP. ATP + Deoxycytidine <=> ADP + dCMP (R01666, EC 2.7.1.74). Catalysed by deoxycitidine/deoxyadenosine/deoxyguanosine kinase: 100634027; deoxyadenosine/deoxycytidine kinase: 100636879, 100641153.
  Pyridoxal <=> Pyridoxamine. Pyridoxamine + H2O + Oxygen <=> Pyridoxal + Ammonia + Hydrogen peroxide (R01710, EC 1.4.3.5). Catalysed by pyridoxamine 5'-phosphate oxidase: 100635257, 105316404, 105316423, 105316435.
  Pyridoxal <=> Pyridoxine. Pyridoxine + Oxygen <=> Pyridoxal + Hydrogen peroxide (R01711, EC 1.4.3.5). Catalysed by pyridoxamine 5'-phosphate oxidase: 100635257, 105316404, 105316423, 105316435.
  (R)-S-Lactoylglutathione <=> (R)-Lactate. (R)-S-Lactoylglutathione + H2O <=> Glutathione + (R)-Lactate (R01736, EC 3.1.2.6). Catalysed by hydroxyacylglutathione hydrolase: 100640686.
  Sedoheptulose <=> Sedoheptulose 7-phosphate. ATP + Sedoheptulose <=> ADP + Sedoheptulose 7-phosphate (R01844, EC 2.7.1.14). Catalysed by sedoheptulokinase: 100632135, 100632464.
  D-Glucosamine <=> D-Glucosamine 6-phosphate. ATP + D-Glucosamine <=> ADP + D-Glucosamine 6-phosphate (R01961, EC 2.7.1.1). Catalysed by hexokinase: 100639704.
  Imidazole-4-acetaldehyde <=> Imidazole-4-acetate. Imidazole-4-acetaldehyde + NAD+ + H2O <=> Imidazole-4-acetate + NADH + H+ (R04065, EC 1.2.1.3). Catalysed by aldehyde dehydrogenase (NAD+): 100632196, 100635156, 100638181, 100641287, 105312369; aldehyde dehydrogenase family 7 member A1: 100634152, 100639963, 100640016.
  N-Methylhistamine <=> Methylimidazole acetaldehyde. N-Methylhistamine + H2O + Oxygen <=> Methylimidazole acetaldehyde + Ammonia + Hydrogen peroxide (R04674, EC 1.4.3.4). Catalysed by monoamine oxidase: 100632498.
  5alpha-Pregnane-3,20-dione <=> Progesterone. 5alpha-Pregnane-3,20-dione + NADP+ <=> Progesterone + NADPH + H+ (R02208, EC 1.3.1.22). Catalysed by 3-oxo-5-alpha-steroid 4-dehydrogenase 1: 100633807; 3-oxo-5-alpha-steroid 4-dehydrogenase 3 / polyprenol reductase: 105312044.
  Arachidonate <=> Phosphatidylcholine. Phosphatidylcholine + H2O <=> 1-Acyl-sn-glycero-3-phosphocholine + Arachidonate (R01317, EC 3.1.1.4). Catalysed by phospholipase B1, membrane-associated: 100633874, 105312064.
  Prostaglandin D2 <=> Prostaglandin H2. Prostaglandin H2 <=> Prostaglandin D2 (R02266, EC 5.3.99.2). Catalysed by prostaglandin-H2 D-isomerase / glutathione transferase: 100638134, 100638262, 100640669, 100640922, 100641045, 100641172, 100641298, 105312876.
  Nicotinamide-beta-riboside <=> Nicotinamide. Nicotinamide-beta-riboside + Orthophosphate <=> Nicotinamide + alpha-D-Ribose 1-phosphate (R02294, EC 2.4.2.1). Catalysed by purine-nucleoside phosphorylase: 100635928, 100636351, 100641067, 109580769.
  Nicotinamide-beta-riboside <=> Nicotinamide D-ribonucleotide. Nicotinamide D-ribonucleotide + H2O <=> Nicotinamide-beta-riboside + Orthophosphate (R02323, EC 3.1.3.5). Catalysed by 5'-nucleotidase: 100632230, 100637977, 100642075.
  Nicotinamide D-ribonucleotide <=> NAD+. ATP + Nicotinamide D-ribonucleotide <=> Diphosphate + NAD+ (R00137, EC 2.7.7.1, 2.7.7.18). Catalysed by nicotinamide mononucleotide adenylyltransferase: 100641117.
  Nicotinamide D-ribonucleotide <=> Nicotinamide. Nicotinamide D-ribonucleotide + Diphosphate <=> Nicotinamide + 5-Phospho-alpha-D-ribose 1-diphosphate (R01271, EC 2.4.2.12). Catalysed by nicotinamide phosphoribosyltransferase: 100637371, 100638634.
  Nicotinamide-beta-riboside <=> Nicotinamide D-ribonucleotide. ATP + Nicotinamide-beta-riboside <=> ADP + Nicotinamide D-ribonucleotide (R02324, EC 2.7.1.22). Catalysed by nicotinamide/nicotinate riboside kinase: 109584564.
  Bilirubin <=> Bilirubin beta-diglucuronide. 2 UDP-glucuronate + Bilirubin <=> 2 UDP + Bilirubin beta-diglucuronide (R02389, EC 2.4.1.17). Catalysed by glucuronosyltransferase: 105312289, 105314183, 105314184, 105316309, 105316448, 105316449, 105316922.
  L-Rhamnonate <=> 2-Dehydro-3-deoxy-L-rhamnonate. L-Rhamnonate <=> 2-Dehydro-3-deoxy-L-rhamnonate + H2O (R03774, EC 4.2.1.90). Catalysed by L-rhamnonate dehydratase: 100635379.
  Cysteamine <=> Hypotaurine. Cysteamine + Oxygen <=> Hypotaurine (R02467, EC 1.13.11.19). Catalysed by cysteamine dioxygenase: 100637030.
  Deoxycytidine <=> Deoxyuridine. Deoxycytidine + H2O <=> Deoxyuridine + Ammonia (R02485, EC 3.5.4.5). Catalysed by cytidine deaminase: 100635850.
  Deoxyuridine <=> dUMP. ATP + Deoxyuridine <=> ADP + dUMP (R02099, EC 2.7.1.21). Catalysed by thymidine kinase: 100639302.
  Deoxyuridine <=> dUMP. dUMP + H2O <=> Deoxyuridine + Orthophosphate (R02102, EC 3.1.3.5, 3.1.3.89). Catalysed by 5'-nucleotidase: 100632230, 100637977, 100642075; 5'-deoxynucleotidase: 100631788.
  Deoxyuridine <=> Uracil. Deoxyuridine + Orthophosphate <=> Uracil + 2-Deoxy-D-ribose 1-phosphate (R02484, EC 2.4.2.3, 2.4.2.1). Catalysed by uridine phosphorylase: 100634659, 100635660; purine-nucleoside phosphorylase: 100635928, 100636351, 100641067, 109580769.
  Cinnamoyl-CoA <=> trans-Cinnamate. ATP + trans-Cinnamate + CoA <=> AMP + Diphosphate + Cinnamoyl-CoA (R02255, EC 6.2.1.12). Catalysed by 4-coumarate--CoA ligase: 100635352.
  (R)-S-Lactoylglutathione <=> Methylglyoxal. (R)-S-Lactoylglutathione <=> Glutathione + Methylglyoxal (R02530, EC 4.4.1.5). Catalysed by lactoylglutathione lyase: 100636122.
  Prostaglandin F2alpha <=> Prostaglandin E2. Prostaglandin F2alpha + NADP+ <=> Prostaglandin E2 + NADPH + H+ (R02581, EC 1.1.1.184, 1.1.1.189). Catalysed by carbonyl reductase 1: 100637791.
  Prostaglandin E2 <=> Prostaglandin H2. Prostaglandin H2 <=> Prostaglandin E2 (R02265, EC 5.3.99.3). Catalysed by microsomal prostaglandin-E synthase 2: 100638237, 100640624; cytosolic prostaglandin-E synthase: 100633880.
  N-Trimethyl-2-aminoethylphosphonate <=> CMP-N-trimethyl-2-aminoethylphosphonate. CTP + N-Trimethyl-2-aminoethylphosphonate <=> Diphosphate + CMP-N-trimethyl-2-aminoethylphosphonate (R02590, EC 2.7.7.15). Catalysed by choline-phosphate cytidylyltransferase: 100634219.
  CMP-N-trimethyl-2-aminoethylphosphonate <=> Diacylglyceryl-N-trimethyl-2-aminoethylphosphonate. CMP-N-trimethyl-2-aminoethylphosphonate + 1,2-Diacyl-sn-glycerol <=> CMP + Diacylglyceryl-N-trimethyl-2-aminoethylphosphonate (R04922, EC 2.7.8.2). Catalysed by diacylglycerol cholinephosphotransferase: 100638347.
  beta-D-Fructose 6-phosphate <=> alpha-D-Glucose 6-phosphate. alpha-D-Glucose 6-phosphate <=> beta-D-Fructose 6-phosphate (R02740, EC 5.3.1.9). Catalysed by glucose-6-phosphate isomerase: 100636863.
  2-Deoxy-D-ribose 1-phosphate <=> 2-Deoxy-D-ribose 5-phosphate (R02749, EC 5.4.2.7). Catalysed by phosphoglucomutase / phosphopentomutase: 100634538, 100639257.
  2-Deoxy-D-ribose 5-phosphate <=> D-Glyceraldehyde 3-phosphate. 2-Deoxy-D-ribose 5-phosphate <=> D-Glyceraldehyde 3-phosphate + Acetaldehyde (R01066, EC 4.1.2.4). Catalysed by deoxyribose-phosphate aldolase: 100634551.
  2-Deoxy-D-ribose 5-phosphate <=> Deoxyribose. 2-Deoxy-D-ribose 5-phosphate + ADP <=> Deoxyribose + ATP (R02750, EC 2.7.1.15). Catalysed by ribokinase: 100634035.
  XTP <=> Xanthosine 5'-phosphate. XTP + H2O <=> Xanthosine 5'-phosphate + Diphosphate (R02720, EC 3.6.1.66). Catalysed by XTP/dITP diphosphohydrolase: 100632437, 100637692.
  5-Hydroxyindoleacetaldehyde <=> Serotonin. Serotonin + H2O + Oxygen <=> 5-Hydroxyindoleacetaldehyde + Ammonia + Hydrogen peroxide (R02908, EC 1.4.3.4). Catalysed by monoamine oxidase: 100632498.
  Pantetheine <=> Pantetheine 4'-phosphate. ATP + Pantetheine <=> ADP + Pantetheine 4'-phosphate (R02971, EC 2.7.1.33). Catalysed by type II pantothenate kinase: 100641329.
  Leukotriene B4 <=> Leukotriene A4. Leukotriene A4 + H2O <=> Leukotriene B4 (R03057, EC 3.3.2.6). Catalysed by leukotriene-A4 hydrolase: 100637571.
  Leukotriene A4 <=> 5(S)-HPETE. 5(S)-HPETE <=> Leukotriene A4 + H2O (R03058, EC 1.13.11.34). Catalysed by arachidonate 5-lipoxygenase: 100635761.
  5(S)-HPETE <=> Arachidonate. Arachidonate + Oxygen <=> 5(S)-HPETE (R01595, EC 1.13.11.34). Catalysed by arachidonate 5-lipoxygenase: 100635761.
